One subsystem of bin61.mdl (vicru93/Community-scale-metabolic-modelling-in-AD), a genome-scale metabolic model of an organism or community that the file does not name: 9 reactions and 16 genes.
The model file names no subsystems; reactions are grouped by the subsystem or pathway that their identifiers have in BiGG, VMH, KEGG or MetaCyc, so a group may be only a fragment of its pathway.

1. ATP:D-ribose 5-phosphotransferase, EC 2.7.1.15
   ATP + D-Ribose → ADP + H+ + ribose-5-phosphate  (cytosol)
   Genes: bin61.fa_assembly.RAST.CDS.1211_mRNA and bin61.fa_assembly.RAST.CDS.1211

2. D-ribose-5-phosphate aldose-ketose-isomerase, EC 5.3.1.6
   ribose-5-phosphate ⇌ D-Ribulose5-phosphate  (cytosol)
   Genes: bin61.fa_assembly.RAST.CDS.340_mRNA and bin61.fa_assembly.RAST.CDS.340

3. D-Ribulose-5-phosphate 3-epimerase, EC 5.1.3.1
   D-Ribulose5-phosphate ⇌ D-Xylulose5-phosphate  (cytosol)
   Genes: bin61.fa_assembly.RAST.CDS.728_mRNA and bin61.fa_assembly.RAST.CDS.728

4. Sedoheptulose-7-phosphate:D-glyceraldehyde-3-phosphate glycolaldehyde transferase, EC 2.2.1.1
   Glyceraldehyde3-phosphate + Sedoheptulose7-phosphate ⇌ ribose-5-phosphate + D-Xylulose5-phosphate  (cytosol)
   Genes: (bin61.fa_assembly.RAST.CDS.1099_mRNA and bin61.fa_assembly.RAST.CDS.1099) or (bin61.fa_assembly.RAST.CDS.1100_mRNA and bin61.fa_assembly.RAST.CDS.1100)

5. ATP:D-ribose-5-phosphate diphosphotransferase, EC 2.7.6.1
   ATP + ribose-5-phosphate ⇌ AMP + H+ + PRPP  (cytosol)
   Genes: bin61.fa_assembly.RAST.CDS.1904 and bin61.fa_assembly.RAST.CDS.1904_mRNA

6. D-Ribose 1,5-phosphomutase, EC 5.4.2.2, 5.4.2.7
   Ribose 1-phosphate ⇌ ribose-5-phosphate  (cytosol)
   Genes: bin61.fa_assembly.RAST.CDS.1009 and bin61.fa_assembly.RAST.CDS.1009_mRNA

7. 2-Deoxy-D-ribose 1-phosphate 1,5-phosphomutase, EC 5.4.2.7
   deoxyribose-1-phosphate ⇌ deoxyribose-5-phosphate  (cytosol)
   Genes: bin61.fa_assembly.RAST.CDS.1009 and bin61.fa_assembly.RAST.CDS.1009_mRNA

8. 2-deoxy-D-ribose-5-phosphate acetaldehyde-lyase (D-glyceraldehyde-3-phosphate-forming), EC 4.1.2.4
   deoxyribose-5-phosphate ⇌ Acetaldehyde + Glyceraldehyde3-phosphate  (cytosol)
   Genes: bin61.fa_assembly.RAST.CDS.655_mRNA and bin61.fa_assembly.RAST.CDS.655

9. Deoxyribokinase, EC 2.7.1.15
   ADP + H+ + deoxyribose-5-phosphate ⇌ ATP + Thyminose  (cytosol)
   Genes: bin61.fa_assembly.RAST.CDS.1211_mRNA and bin61.fa_assembly.RAST.CDS.1211

Genes: bin61.fa_assembly.RAST.CDS.340_mRNA, bin61.fa_assembly.RAST.CDS.340, bin61.fa_assembly.RAST.CDS.1211_mRNA, bin61.fa_assembly.RAST.CDS.1211, bin61.fa_assembly.RAST.CDS.728_mRNA, bin61.fa_assembly.RAST.CDS.728, bin61.fa_assembly.RAST.CDS.1009, bin61.fa_assembly.RAST.CDS.1009_mRNA, bin61.fa_assembly.RAST.CDS.655_mRNA, bin61.fa_assembly.RAST.CDS.655, bin61.fa_assembly.RAST.CDS.1904, bin61.fa_assembly.RAST.CDS.1904_mRNA, bin61.fa_assembly.RAST.CDS.1099_mRNA, bin61.fa_assembly.RAST.CDS.1099, bin61.fa_assembly.RAST.CDS.1100_mRNA, bin61.fa_assembly.RAST.CDS.1100

Subsystem: Pentose phosphate pathway